GCA_000024945.1 (dienerlab/2026_strain_course): urea degradation I
Organism: an organism or community that the file does not name
3 reactions and 2 genes.

- ATP + H2CO3 + Urea -> Phosphate + H+ + ADP + Allophanate in the cytosol. Urea:carbon-dioxide ligase (ADP-forming) (EC 6.3.4.6), encoded by CP001820_1_465 or CP001820_1_753. KEGG R00774; MetaNetX MNXR105149.
- 2 H+ + Carbamate <-> CO2 + NH3 in the cytosol. carbamate hydro-lyase (EC 3.5.1.110, 4.2.1.104), no gene assigned. KEGG R07316; MetaNetX MNXR96481.
- H2O + CO2 + ATP + Urea -> Phosphate + 2 H+ + ADP + Allophanate in the cytosol. Urea carboxylase (EC 6.3.4.6), encoded by CP001820_1_465 or CP001820_1_753. MetaNetX MNXR124092.

Genes: CP001820_1_465, CP001820_1_753